A KEGG organism pathway
Organism: Diabrotica virgifera virgifera (western corn rootworm) (Eukaryotes > Animals > Insects > Coleoptera) (part 8 of 9)
Projected from a reference pathway through KEGG orthologs, so not all of it need apply to this organism.

Further reactions
- L-Glutamate 5-semialdehyde <=> L-Glutamate. L-Glutamate 5-semialdehyde + NAD+ + H2O <=> L-Glutamate + NADH + H+ (R00245, EC 1.2.1.88). Catalysed by 1-pyrroline-5-carboxylate dehydrogenase: P5CDh1.
- 3'-Phosphoadenylyl sulfate <=> Adenylyl sulfate. 3'-Phosphoadenylyl sulfate + H2O <=> Adenylyl sulfate + Orthophosphate (R00508, EC 3.1.3.7). Catalysed by 3'(2'), 5'-bisphosphate nucleotidase: 126886674; Golgi-resident PAP phosphatase: 114337277.
- D-Galactose <=> Galactitol. D-Galactose + NADH + H+ <=> Galactitol + NAD+ (R01093, EC 1.1.1.21). Catalysed by aldehyde reductase: 114338701, 114342828, 114343211, 126879258.
- D-Galactose <=> Galactitol. D-Galactose + NADPH + H+ <=> Galactitol + NADP+ (R01095, EC 1.1.1.21). Catalysed by aldehyde reductase: 114338701, 114342828, 114343211, 126879258.
- 1-Alkyl-2-acylglycerol <=> 1-Alkyl-2-acylglycerophosphoethanolamine. CDP-ethanolamine + 1-Alkyl-2-acylglycerol <=> CMP + 1-Alkyl-2-acylglycerophosphoethanolamine (R06364, EC 2.7.8.1). Catalysed by ethanolaminephosphotransferase: 114337036; choline/ethanolamine phosphotransferase: bbc.
- sn-Glycerol 3-phosphate <=> Glycerone phosphate. sn-Glycerol 3-phosphate + NAD+ <=> Glycerone phosphate + NADH + H+ (R00842, EC 1.1.1.8). Catalysed by glycerol-3-phosphate dehydrogenase (NAD+): Gpdh1 (114344984).
- sn-Glycerol 3-phosphate <=> Glycerol. ATP + Glycerol <=> ADP + sn-Glycerol 3-phosphate (R00847, EC 2.7.1.30). Catalysed by glycerol kinase: Gk1 (114329073), 114329796, 126885908.
- sn-Glycerol 3-phosphate <=> Glycerone phosphate. sn-Glycerol 3-phosphate + FAD <=> Glycerone phosphate + FADH2 (R00848, EC 1.1.5.3). Catalysed by glycerol-3-phosphate dehydrogenase: Gpo1 (126891716).
- Acylglycerone phosphate <=> O-Alkylglycerone phosphate. Acylglycerone phosphate + Long-chain alcohol <=> O-Alkylglycerone phosphate + Long-chain acid anion (R04311, EC 2.5.1.26). Catalysed by alkyldihydroxyacetonephosphate synthase: 126884461.
- 1-Alkyl-2-acetyl-sn-glycerol <=> 2-Acetyl-1-alkyl-sn-glycero-3-phosphocholine. CDP-choline + 1-Alkyl-2-acetyl-sn-glycerol <=> CMP + 2-Acetyl-1-alkyl-sn-glycero-3-phosphocholine (R04321, EC 2.7.8.2). Catalysed by choline/ethanolamine phosphotransferase: bbc.
- 2-Acetyl-1-alkyl-sn-glycero-3-phosphocholine <=> 1-Organyl-2-lyso-sn-glycero-3-phosphocholine. Acetyl-CoA + 1-Organyl-2-lyso-sn-glycero-3-phosphocholine <=> CoA + 2-Acetyl-1-alkyl-sn-glycero-3-phosphocholine (R03437, EC 2.3.1.67). Catalysed by lysophosphatidylcholine acyltransferase / lyso-PAF acetyltransferase: 114333423.
- 1-Organyl-2-lyso-sn-glycero-3-phosphocholine <=> 1-Radyl-2-acyl-sn-glycero-3-phosphocholine. Acyl-CoA + 1-Organyl-2-lyso-sn-glycero-3-phosphocholine <=> CoA + 1-Radyl-2-acyl-sn-glycero-3-phosphocholine (R03438, EC 2.3.1.23). Catalysed by lysophosphatidylcholine acyltransferase / lyso-PAF acetyltransferase: 114333423.
- 1-Organyl-2-lyso-sn-glycero-3-phosphocholine <=> 1-Radyl-2-acyl-sn-glycero-3-phosphocholine. 1-Radyl-2-acyl-sn-glycero-3-phosphocholine + H2O <=> 1-Organyl-2-lyso-sn-glycero-3-phosphocholine + Carboxylate (R07387, EC 3.1.1.4). Catalysed by secretory phospholipase A2: 114330014, 114335054, 126887770, 126891601, 126892882, 126892884; phospholipase B1, membrane-associated: 114327061; calcium-independent phospholipase A2: iPLA2-VIA.
- 2-Acetyl-1-alkyl-sn-glycero-3-phosphocholine <=> 1-Organyl-2-lyso-sn-glycero-3-phosphocholine. 2-Acetyl-1-alkyl-sn-glycero-3-phosphocholine + H2O <=> 1-Organyl-2-lyso-sn-glycero-3-phosphocholine + Acetate (R04452, EC 3.1.1.47). Catalysed by platelet-activating factor acetylhydrolase: 114326354; platelet-activating factor acetylhydrolase IB subunit alpha: Lis-1 (126882408); platelet-activating factor acetylhydrolase IB subunit beta/gamma: Paf-AHalpha (114325507), 126881646.
- 1,2-Diacyl-sn-glycerol <=> Phosphatidate. ATP + 1,2-Diacyl-sn-glycerol <=> ADP + Phosphatidate (R02240, EC 2.7.1.107). Catalysed by diacylglycerol kinase (ATP): Dgk (114331137), rdgA (114332203), 114336460, 126886270, Dgkepsilon (126888184).
- N-Acetyl-D-glucosamine 6-phosphate <=> D-Glucosamine 6-phosphate. N-Acetyl-D-glucosamine 6-phosphate + H2O <=> D-Glucosamine 6-phosphate + Acetate (R02059, EC 3.5.1.25). Catalysed by N-acetylglucosamine-6-phosphate deacetylase: 114327705.
- cis-4-Hydroxy-D-proline <=> 1-Pyrroline-4-hydroxy-2-carboxylate. cis-4-Hydroxy-D-proline + Oxygen <=> 1-Pyrroline-4-hydroxy-2-carboxylate + Hydrogen peroxide (R04221, EC 1.4.3.3). Catalysed by D-amino-acid oxidase: Daao2.
- 3-(Methylthio)propanoate <=> 1,2-Dihydroxy-5-(methylthio)pent-1-en-3-one. 1,2-Dihydroxy-5-(methylthio)pent-1-en-3-one + Oxygen <=> 3-(Methylthio)propanoate + Formate + CO (R07363, EC 1.13.11.53). Catalysed by 1,2-dihydroxy-3-keto-5-methylthiopentene dioxygenase: 114324214, Adi1.
- Phytic acid <=> 1-Diphosinositol pentakisphosphate. ATP + Phytic acid <=> ADP + 1-Diphosinositol pentakisphosphate (R05799, EC 2.7.4.24). Catalysed by inositol-hexakisphosphate/diphosphoinositol-pentakisphosphate 1-kinase: l(1)G0196 (114326158).
- 1-Diphosinositol pentakisphosphate <=> 1D-myo-Inositol 1,5-bis(diphosphate) 2,3,4,6-tetrakisphosphate. ATP + 1-Diphosinositol pentakisphosphate <=> ADP + 1D-myo-Inositol 1,5-bis(diphosphate) 2,3,4,6-tetrakisphosphate (R10548, EC 2.7.4.21). Catalysed by inositol-hexakisphosphate 5-kinase: Ip6k (126881397).
- Phytic acid <=> 5-PP-InsP5. ATP + Phytic acid <=> ADP + 5-PP-InsP5 (R09087, EC 2.7.4.21). Catalysed by inositol-hexakisphosphate 5-kinase: Ip6k.
- 5-PP-InsP5 <=> 1D-myo-Inositol 1,5-bis(diphosphate) 2,3,4,6-tetrakisphosphate. ATP + 5-PP-InsP5 <=> ADP + 1D-myo-Inositol 1,5-bis(diphosphate) 2,3,4,6-tetrakisphosphate (R08964, EC 2.7.4.24). Catalysed by inositol-hexakisphosphate/diphosphoinositol-pentakisphosphate 1-kinase: l(1)G0196.
- 1-Acylglycerol <=> 1-Acyl-sn-glycerol 3-phosphate. ATP + 1-Acylglycerol <=> ADP + 1-Acyl-sn-glycerol 3-phosphate (R02757, EC 2.7.1.94). Catalysed by acylglycerol kinase: Mulk (126881075).
- Globotriaosylceramide <=> Globoside. H2O + Globoside <=> N-Acetyl-D-galactosamine + Globotriaosylceramide (R05963, EC 3.2.1.52). Catalysed by hexosaminidase: 114329869, 114329988, Hexo1, Hexo2.
- Globoside <=> IV4-alpha-Gal-Gb4Cer. UDP-D-galactose + Globoside <=> UDP + IV4-alpha-Gal-Gb4Cer (R11376, EC 2.4.1.228). Catalysed by lactosylceramide 4-alpha-galactosyltransferase: 114327496, 114332530, 114332540, 114334359, 114334360, 114335297, 114335298, 126886818.
- NORint <=> NOR2 antigen. UDP-D-galactose + NORint <=> UDP + NOR2 antigen (R11377, EC 2.4.1.228). Catalysed by lactosylceramide 4-alpha-galactosyltransferase: 114327496, 114332530, 114332540, 114334359, 114334360, 114335297, 114335298, 126886818.
- GM3 <=> GM2. GM2 + H2O <=> GM3 + N-Acetyl-D-galactosamine (R06004, EC 3.2.1.52). Catalysed by hexosaminidase: 114329869, 114329988, Hexo1, Hexo2.
- Pectate <=> D-Galacturonate. Pectate + H2O <=> D-Galacturonate + Pectate (R01982, EC 3.2.1.15). Catalysed by polygalacturonase: 114325268, 114327200, 114330767, 114330800, 114334455, 114334884, 114335564, 114335565, 114335566, 114335567, 114340615, 114341582, 114342465, 126882337.
- Phosphatidylethanolamine <=> Phosphatidate. Phosphatidylethanolamine + H2O <=> Ethanolamine + Phosphatidate (R02051, EC 3.1.4.4). Catalysed by phospholipase D1/2: 114328626; phospholipase D3/4: 114325269.
- CDP-diacylglycerol <=> Phosphatidylglycerophosphate. CDP-diacylglycerol + sn-Glycerol 3-phosphate <=> CMP + Phosphatidylglycerophosphate (R01801, EC 2.7.8.5). Catalysed by CDP-diacylglycerol---glycerol-3-phosphate 3-phosphatidyltransferase: PGS1 (114334178).
- CDP-diacylglycerol + Phosphatidylglycerol <=> Cardiolipin. Phosphatidylglycerol + CDP-diacylglycerol <=> Cardiolipin + CMP (R02030, EC 2.7.8.41). Catalysed by cardiolipin synthase (CMP-forming): CLS (114329906).
- D-Glucose 6-phosphate <=> D-Glucose. ATP + D-Glucose <=> ADP + D-Glucose 6-phosphate (R00299, EC 2.7.1.1). Catalysed by hexokinase: 114343821.
- D-Glucose 6-phosphate <=> D-Fructose 6-phosphate (R00771, EC 5.3.1.9). Catalysed by glucose-6-phosphate isomerase: 126884044.
- D-Glucose 6-phosphate <=> 1D-myo-Inositol 3-phosphate (R07324, EC 5.5.1.4). Catalysed by myo-inositol-1-phosphate synthase: 114329653.
- D-Ornithine <=> 5-Amino-2-oxopentanoic acid. D-Ornithine + H2O + Oxygen <=> 5-Amino-2-oxopentanoic acid + Ammonia + Hydrogen peroxide (R02457, EC 1.4.3.3). Catalysed by D-amino-acid oxidase: Daao2.
- Lactosylceramide sulfate <=> Gangliotriaosylceramide-II3 sulfate. Gangliotriaosylceramide-II3 sulfate + H2O <=> Lactosylceramide sulfate + N-Acetyl-D-galactosamine (R12963, EC 3.2.1.52). Catalysed by hexosaminidase: 114329869, 114329988, Hexo1, Hexo2.
- Glutathione <=> Cys-Gly. Glutathione + H2O <=> Cys-Gly + L-Glutamate (R00494, EC 3.4.19.13). Catalysed by gamma-glutamyltranspeptidase / glutathione hydrolase / leukotriene-C4 hydrolase: 114324242, 114324246, 114328424, 114328498, 114333568, 114339857, 126879927.
- Cys-Gly <=> Glycine + L-Cysteine. Cys-Gly + H2O <=> L-Cysteine + Glycine (R00899, EC 3.4.11.1, 3.4.11.2). Catalysed by leucyl aminopeptidase: 114324579; aminopeptidase N: 114333551, 114336027, 126884827, 126884830, 126886425, 126888203.
- Glutathione <=> (5-L-Glutamyl)-L-amino acid. Glutathione + L-Amino acid <=> Cys-Gly + (5-L-Glutamyl)-L-amino acid (R01262, EC 2.3.2.2). Catalysed by gamma-glutamyltranspeptidase / glutathione hydrolase / leukotriene-C4 hydrolase: 114324242, 114324246, 114328424, 114328498, 114333568, 114339857, 126879927.
- (5-L-Glutamyl)-L-amino acid <=> 5-Oxoproline. (5-L-Glutamyl)-L-amino acid <=> 5-Oxoproline + L-Amino acid (R03749, EC 4.3.2.9). Catalysed by gamma-glutamylcyclotransferase: 114334816, 114335137.
- Glutathione <=> R-S-Glutathione. RX + Glutathione <=> Halide + R-S-Glutathione (R03522, EC 2.5.1.18). Catalysed by glutathione S-transferase: 114332805, 114340704, 114340705, 114340706, 126879125, 126881092, 126881919, GstT3 (126882733), 126883248, 126883364, 126883367, 126883368, 126883371, 126884221, 126886607, 126889371, 126889374, 126890347, 126890348, 126890422, 126890426, 126890772; prostaglandin-H2 D-isomerase / glutathione transferase: 126881452, 126881453, 126886794, 126886795, 126886796, 126886797, 126886798, 126886809, 126886810.
- R-S-Glutathione <=> R-S-Cysteinylglycine. R-S-Glutathione + H2O <=> R-S-Cysteinylglycine + L-Glutamate (R03916, EC 2.3.2.2). Catalysed by gamma-glutamyltranspeptidase / glutathione hydrolase / leukotriene-C4 hydrolase: 114324242, 114324246, 114328424, 114328498, 114333568, 114339857, 126879927.
- R-S-Cysteinylglycine <=> S-Substituted L-cysteine. R-S-Cysteinylglycine + H2O <=> S-Substituted L-cysteine + Glycine (R04951, EC 3.4.11.1, 3.4.11.2). Catalysed by leucyl aminopeptidase: 114324579; aminopeptidase N: 114333551, 114336027, 126884827, 126884830, 126886425, 126888203.
- Glutathione <=> 5-Oxoproline + Cys-Gly. Glutathione <=> Cys-Gly + 5-Oxoproline (R11861, EC 4.3.2.7). Catalysed by glutathione-specific gamma-glutamylcyclotransferase: 114336157, 114338102.
- Glutathione disulfide <=> Glutathione. Lipid hydroperoxide + 2 Glutathione <=> Lipid + Glutathione disulfide + 2 H2O (R03167, EC 1.11.1.12). Catalysed by phospholipid-hydroperoxide glutathione peroxidase: 114329379.
- Glutathione disulfide <=> Glutathione. 2 Glutathione + ROOH <=> Glutathione disulfide + H2O + ROH (R12578, EC 1.11.1.27). Catalysed by peroxiredoxin 6: 114342412.
- Lc4Cer <=> IV2Fuc-Lc4Cer. GDP-L-fucose + Lc4Cer <=> GDP + IV2Fuc-Lc4Cer (R06156, EC 2.4.1.69). Catalysed by galactoside 2-L-fucosyltransferase 1/2: 114326684.
- (Gal)3 (Glc)1 (GlcNAc)1 (Cer)1 <=> Type IB glycolipid. GDP-L-fucose + G00038 <=> GDP + Type IB glycolipid (R06170, EC 2.4.1.69). Catalysed by galactoside 2-L-fucosyltransferase 1/2: 114326684.
- IV3Gala-nLc4-Cer <=> Type II B antigen. GDP-L-fucose + IV3Gala-nLc4-Cer <=> GDP + Type II B antigen (R06027, EC 2.4.1.-). Catalysed by galactoside 2-L-fucosyltransferase 1/2: 114326684.
- Paragloboside <=> IV2Fuc-nLc4Cer. GDP-L-fucose + Paragloboside <=> GDP + IV2Fuc-nLc4Cer (R06024, EC 2.4.1.69). Catalysed by galactoside 2-L-fucosyltransferase 1/2: 114326684.
- Paragloboside <=> IV4Gala-nLc4-Cer. UDP-D-galactose + Paragloboside <=> UDP + IV4Gala-nLc4-Cer (R11375, EC 2.4.1.228). Catalysed by lactosylceramide 4-alpha-galactosyltransferase: 114327496, 114332530, 114332540, 114334359, 114334360, 114335297, 114335298, 126886818.
- Dolichyl diphosphate <=> Dolichyl phosphate. Dolichyl diphosphate + H2O <=> Dolichyl phosphate + Orthophosphate (R01004, EC 3.6.1.43). Catalysed by dolichyldiphosphatase: 114324807.
- Pyridoxal <=> Pyridoxal phosphate. Pyridoxal phosphate + H2O <=> Pyridoxal + Orthophosphate (R00173, EC 3.1.3.74). Catalysed by pyridoxal phosphate phosphatase PHOSPHO2: 126880165.
- P1,P3-Bis(5'-adenosyl) triphosphate <=> ADP. P1,P3-Bis(5'-adenosyl) triphosphate + H2O <=> ADP + AMP (R00187, EC 3.6.1.29). Catalysed by ectonucleotide pyrophosphatase/phosphodiesterase family member 4: 114328199.
- L-Asparagine <=> L-Aspartate. L-Asparagine + H2O <=> L-Aspartate + Ammonia (R00485, EC 3.5.1.1). Catalysed by L-asparaginase / beta-aspartyl-peptidase: 114338570, 126887203.
- L-Asparagine <=> L-Aspartate. ATP + L-Aspartate + L-Glutamine + H2O <=> AMP + Diphosphate + L-Asparagine + L-Glutamate (R00578, EC 6.3.5.4). Catalysed by asparagine synthase (glutamine-hydrolysing): 114335939.
- IDP <=> IMP. IDP + H2O <=> IMP + Orthophosphate (R00961, EC 3.6.1.6). Catalysed by ectonucleoside triphosphate diphosphohydrolase 5/6: 114335022; soluble calcium-activated nucleotidase 1: 114343207.
- ITP <=> IMP. ITP + H2O <=> IMP + Diphosphate (R00720, EC 3.6.1.66). Catalysed by XTP/dITP diphosphohydrolase: 114325155.
- ITP <=> IDP. ATP + IDP <=> ADP + ITP (R00722, EC 2.7.4.6). Catalysed by nucleoside-diphosphate kinase: 114328378, nmdyn-D6, awd.
- Ethanol <=> Acetaldehyde. Ethanol + NADP+ <=> Acetaldehyde + NADPH + H+ (R00746, EC 1.1.1.2). Catalysed by alcohol dehydrogenase (NADP+): 114325589, 114327052, 114327053, 114331653, 114337843, 114340575, 114343233, 126881434, 126882655, 126883869, 126883871, 126883874, 126884056, 126886985, 126886986, 126886988, 126892454.
- Ethanol <=> Acetaldehyde. Ethanol + NAD+ <=> Acetaldehyde + NADH + H+ (R00754, EC 1.1.1.1). Catalysed by S-(hydroxymethyl)glutathione dehydrogenase / alcohol dehydrogenase: Fdh.
- D-Sorbitol <=> D-Fructose. D-Sorbitol + NAD+ <=> D-Fructose + NADH + H+ (R00875, EC 1.1.1.14). Catalysed by L-iditol 2-dehydrogenase: 114325206, 114330589, 126886606.
- P1,P4-Bis(5'-uridyl) tetraphosphate <=> UTP. P1,P4-Bis(5'-uridyl) tetraphosphate + H2O <=> UTP + UMP (R00969, EC 3.6.1.17). Catalysed by bis(5'-nucleosidyl)-tetraphosphatase: 114338550, 114338552.
- Dolichyl phosphate D-mannose <=> GDP-mannose + Dolichyl phosphate. GDP-mannose + Dolichyl phosphate <=> GDP + Dolichyl phosphate D-mannose (R01009, EC 2.4.1.83). Catalysed by dolichol-phosphate mannosyltransferase: Dpm1 (114330460); dolichol-phosphate mannosyltransferase subunit 3: Dpm3 (114336731).
- D-Ribose <=> D-Ribose 5-phosphate. ATP + D-Ribose <=> ADP + D-Ribose 5-phosphate (R01051, EC 2.7.1.15). Catalysed by ribokinase: 114334860.
- ADP-ribose <=> D-Ribose 5-phosphate. ADP-ribose + H2O <=> AMP + D-Ribose 5-phosphate (R01054, EC 3.6.1.13). Catalysed by ADP-ribose diphosphatase: 114325469.
- Histamine <=> L-Histidine. L-Histidine <=> Histamine + CO2 (R01167, EC 4.1.1.22). Catalysed by histidine decarboxylase: 114333516.
- P1,P4-Bis(5'-guanosyl) tetraphosphate <=> GTP. P1,P4-Bis(5'-guanosyl) tetraphosphate + H2O <=> GTP + GMP (R01232, EC 3.6.1.17). Catalysed by bis(5'-nucleosidyl)-tetraphosphatase: 114338550, 114338552.
- 2-Oxosuccinamate <=> Oxaloacetate. 2-Oxosuccinamate + H2O <=> Oxaloacetate + Ammonia (R00348, EC 3.5.1.3). Catalysed by omega-amidase: 126884220.
- Acyl-[acyl-carrier protein] <=> trans-2,3-Dehydroacyl-[acyl-carrier protein]. Acyl-[acyl-carrier protein] + NADP+ <=> trans-2,3-Dehydroacyl-[acyl-carrier protein] + NADPH + H+ (R01404, EC 1.3.1.-). Catalysed by fatty acid synthase, animal type: 114325674, 114327245, 114328490, 114329820, 114335081, 114335902, 114339102, FASN1, 126882672, 126882891, 126888359; mitochondrial enoyl-[acyl-carrier protein] reductase / trans-2-enoyl-CoA reductase: 114326242, 114327373, 114334614.
- D-Xylose <=> D-Xylonolactone. D-Xylose + NADP+ <=> D-Xylonolactone + NADPH + H+ (R01430, EC 1.1.1.179). Catalysed by dihydrodiol dehydrogenase / D-xylose 1-dehydrogenase (NADP): 126886748, 126889864.
- D-Xylose <=> Xylitol. Xylitol + NADP+ <=> D-Xylose + NADPH + H+ (R01431, EC 1.1.1.21). Catalysed by aldehyde reductase: 114338701, 114342828, 114343211, 126879258.
- Cob(I)alamin <=> Cobamide coenzyme. ATP + Cob(I)alamin <=> Triphosphate + Cobamide coenzyme (R01492, EC 2.5.1.17). Catalysed by cob(I)alamin adenosyltransferase: 126883347.
- Deoxycytidine <=> dCMP. dCMP + H2O <=> Deoxycytidine + Orthophosphate (R01664, EC 3.1.3.5, 3.1.3.89). Catalysed by 5'-nucleotidase: Nt5b; 5'-deoxynucleotidase: 126879714; 5'-nucleotidase: 126890547.
- Deoxycytidine <=> dCMP. ATP + Deoxycytidine <=> ADP + dCMP (R01666, EC 2.7.1.145). Catalysed by deoxynucleoside kinase: 114326361, 126881083.
- Pyridoxal <=> Pyridoxamine. Pyridoxamine + H2O + Oxygen <=> Pyridoxal + Ammonia + Hydrogen peroxide (R01710, EC 1.4.3.5). Catalysed by pyridoxamine 5'-phosphate oxidase: 126884144, 126888061, 126888062.
- Pyridoxal <=> Pyridoxine. Pyridoxine + Oxygen <=> Pyridoxal + Hydrogen peroxide (R01711, EC 1.4.3.5). Catalysed by pyridoxamine 5'-phosphate oxidase: 126884144, 126888061, 126888062.
- (R)-S-Lactoylglutathione <=> (R)-Lactate. (R)-S-Lactoylglutathione + H2O <=> Glutathione + (R)-Lactate (R01736, EC 3.1.2.6). Catalysed by hydroxyacylglutathione hydrolase: 114329326.
- D-Sorbitol <=> alpha-D-Glucose. D-Sorbitol + NADP+ <=> alpha-D-Glucose + NADPH + H+ (R01787, EC 1.1.1.21). Catalysed by aldehyde reductase: 114338701, 114342828, 114343211, 126879258.
- Sedoheptulose <=> Sedoheptulose 7-phosphate. ATP + Sedoheptulose <=> ADP + Sedoheptulose 7-phosphate (R01844, EC 2.7.1.14). Catalysed by sedoheptulokinase: 114333937.
- D-Glucosamine <=> D-Glucosamine 6-phosphate. ATP + D-Glucosamine <=> ADP + D-Glucosamine 6-phosphate (R01961, EC 2.7.1.1). Catalysed by hexokinase: 114343821.
- Imidazole-4-acetaldehyde <=> Imidazole-4-acetate. Imidazole-4-acetaldehyde + NAD+ + H2O <=> Imidazole-4-acetate + NADH + H+ (R04065, EC 1.2.1.3). Catalysed by aldehyde dehydrogenase (NAD+): 114327925, 126888229; aldehyde dehydrogenase family 7 member A1: Aldh7A1.
- Methylimidazole acetaldehyde <=> Methylimidazoleacetic acid. Methylimidazole acetaldehyde + NAD+ + H2O <=> Methylimidazoleacetic acid + NADH + H+ (R04996, EC 1.2.1.5). Catalysed by aldehyde dehydrogenase (NAD(P)+): 114329600, 114329601.
- 5alpha-Pregnane-3,20-dione <=> Progesterone. 5alpha-Pregnane-3,20-dione + NADP+ <=> Progesterone + NADPH + H+ (R02208, EC 1.3.1.22). Catalysed by 3-oxo-5-alpha-steroid 4-dehydrogenase 3 / polyprenol reductase: 114326130.
- Arachidonate <=> Phosphatidylcholine. Phosphatidylcholine + H2O <=> 1-Acyl-sn-glycero-3-phosphocholine + Arachidonate (R01317, EC 3.1.1.4). Catalysed by secretory phospholipase A2: 114330014, 114335054, 126887770, 126891601, 126892882, 126892884; phospholipase B1, membrane-associated: 114327061; calcium-independent phospholipase A2: iPLA2-VIA.
- Prostaglandin D2 <=> Prostaglandin H2. Prostaglandin H2 <=> Prostaglandin D2 (R02266, EC 5.3.99.2). Catalysed by prostaglandin-H2 D-isomerase / glutathione transferase: 126881452, 126881453, 126886794, 126886795, 126886796, 126886797, 126886798, 126886809, 126886810.
- Nicotinamide-beta-riboside <=> Nicotinamide. Nicotinamide-beta-riboside + Orthophosphate <=> Nicotinamide + alpha-D-Ribose 1-phosphate (R02294, EC 2.4.2.1). Catalysed by purine-nucleoside phosphorylase: 114331880, 114337156, 126893222.
- Nicotinamide-beta-riboside <=> Nicotinamide D-ribonucleotide. Nicotinamide D-ribonucleotide + H2O <=> Nicotinamide-beta-riboside + Orthophosphate (R02323, EC 3.1.3.5). Catalysed by 5'-nucleotidase: Nt5b; 5'-nucleotidase: 126890547.
- Nicotinamide D-ribonucleotide <=> NAD+. ATP + Nicotinamide D-ribonucleotide <=> Diphosphate + NAD+ (R00137, EC 2.7.7.1, 2.7.7.18). Catalysed by nicotinamide mononucleotide adenylyltransferase: Nmnat.
- Nicotinamide-beta-riboside <=> Nicotinamide D-ribonucleotide. ATP + Nicotinamide-beta-riboside <=> ADP + Nicotinamide D-ribonucleotide (R02324, EC 2.7.1.22). Catalysed by nicotinamide/nicotinate riboside kinase: 114326349.
- Bilirubin <=> Bilirubin beta-diglucuronide. 2 UDP-glucuronate + Bilirubin <=> 2 UDP + Bilirubin beta-diglucuronide (R02389, EC 2.4.1.17). Catalysed by glucuronosyltransferase: 114324735, 114324746, 114325147, 114325170, 114327698, 114329000, 114329002, 114330253, 114330254, 114330489, 114335966, 126878793, 126878794, 126879718, 126891709.
- Bilirubin <=> Biliverdin. Bilirubin + NAD+ <=> Biliverdin + NADH + H+ (R02391, EC 1.3.1.24). Catalysed by biliverdin reductase / flavin reductase: 114325400.
- Bilirubin <=> Biliverdin. Bilirubin + NADP+ <=> Biliverdin + NADPH + H+ (R02393, EC 1.3.1.24). Catalysed by biliverdin reductase / flavin reductase: 114325400.
- Cysteamine <=> Hypotaurine. Cysteamine + Oxygen <=> Hypotaurine (R02467, EC 1.13.11.19). Catalysed by cysteamine dioxygenase: 114325397.
- Deoxycytidine <=> Deoxyuridine. Deoxycytidine + H2O <=> Deoxyuridine + Ammonia (R02485, EC 3.5.4.5). Catalysed by cytidine deaminase: 114337888.
- Deoxyuridine <=> dUMP. ATP + Deoxyuridine <=> ADP + dUMP (R02099, EC 2.7.1.145). Catalysed by deoxynucleoside kinase: 114326361, 126881083.
- Deoxyuridine <=> dUMP. dUMP + H2O <=> Deoxyuridine + Orthophosphate (R02102, EC 3.1.3.5, 3.1.3.89). Catalysed by 5'-nucleotidase: Nt5b; 5'-deoxynucleotidase: 126879714; 5'-nucleotidase: 126890547.
- Deoxyuridine <=> Uracil. Deoxyuridine + Orthophosphate <=> Uracil + 2-Deoxy-D-ribose 1-phosphate (R02484, EC 2.4.2.3, 2.4.2.1). Catalysed by uridine phosphorylase: 114338064, 126884829, 126886292; purine-nucleoside phosphorylase: 114331880, 114337156, 126893222.
- Cinnamoyl-CoA <=> trans-Cinnamate. ATP + trans-Cinnamate + CoA <=> AMP + Diphosphate + Cinnamoyl-CoA (R02255, EC 6.2.1.12). Catalysed by 4-coumarate--CoA ligase: 114336452, 114336561, 114336691, 114339308, 114340025, 126881961, 126884185, 126886415, 126891863, 126892159, 126892160, 126892161, 126892162, 126892163.
- (R)-Lactaldehyde <=> Methylglyoxal. (R)-Lactaldehyde + NAD+ <=> Methylglyoxal + NADH + H+ (R02527, EC 1.1.1.79). Catalysed by glyoxylate/hydroxypyruvate reductase: 114340218, 114340310, 126889752, 126889753.
- (R)-S-Lactoylglutathione <=> Methylglyoxal. (R)-S-Lactoylglutathione <=> Glutathione + Methylglyoxal (R02530, EC 4.4.1.5). Catalysed by lactoylglutathione lyase: 126881281.
- Prostaglandin F2alpha <=> Prostaglandin E2. Prostaglandin F2alpha + NADP+ <=> Prostaglandin E2 + NADPH + H+ (R02581, EC 1.1.1.184, 1.1.1.189). Catalysed by carbonyl reductase 1: 126884755, 126884756, 126884757, 126885219, 126885313, 126885315.
- Prostaglandin E2 <=> Prostaglandin H2. Prostaglandin H2 <=> Prostaglandin E2 (R02265, EC 5.3.99.3). Catalysed by microsomal prostaglandin-E synthase 2: Su(P) (126885729); cytosolic prostaglandin-E synthase: p23 (126890794).
- N-Trimethyl-2-aminoethylphosphonate <=> CMP-N-trimethyl-2-aminoethylphosphonate. CTP + N-Trimethyl-2-aminoethylphosphonate <=> Diphosphate + CMP-N-trimethyl-2-aminoethylphosphonate (R02590, EC 2.7.7.15). Catalysed by choline-phosphate cytidylyltransferase: 114332531.
- CMP-N-trimethyl-2-aminoethylphosphonate <=> Diacylglyceryl-N-trimethyl-2-aminoethylphosphonate. CMP-N-trimethyl-2-aminoethylphosphonate + 1,2-Diacyl-sn-glycerol <=> CMP + Diacylglyceryl-N-trimethyl-2-aminoethylphosphonate (R04922, EC 2.7.8.2). Catalysed by choline/ethanolamine phosphotransferase: bbc.
- beta-D-Fructose 2,6-bisphosphate <=> beta-D-Fructose 6-phosphate. beta-D-Fructose 2,6-bisphosphate + H2O <=> beta-D-Fructose 6-phosphate + Orthophosphate (R02731, EC 3.1.3.46). Catalysed by 6-phosphofructo-2-kinase / fructose-2,6-biphosphatase 3: 114336206.
- beta-D-Fructose 6-phosphate <=> alpha-D-Glucose 6-phosphate. alpha-D-Glucose 6-phosphate <=> beta-D-Fructose 6-phosphate (R02740, EC 5.3.1.9). Catalysed by glucose-6-phosphate isomerase: 126884044.
- 2-Deoxy-D-ribose 1-phosphate <=> 2-Deoxy-D-ribose 5-phosphate (R02749, EC 5.4.2.7). Catalysed by phosphoglucomutase / phosphopentomutase: 126883097.
- 2-Deoxy-D-ribose 5-phosphate <=> D-Glyceraldehyde 3-phosphate. 2-Deoxy-D-ribose 5-phosphate <=> D-Glyceraldehyde 3-phosphate + Acetaldehyde (R01066, EC 4.1.2.4). Catalysed by deoxyribose-phosphate aldolase: 114335465.
- 2-Deoxy-D-ribose 5-phosphate <=> Deoxyribose. 2-Deoxy-D-ribose 5-phosphate + ADP <=> Deoxyribose + ATP (R02750, EC 2.7.1.15). Catalysed by ribokinase: 114334860.
- P1,P4-Bis(5'-xanthosyl) tetraphosphate <=> XTP. P1,P4-Bis(5'-xanthosyl) tetraphosphate + H2O <=> XTP + Xanthosine 5'-phosphate (R02805, EC 3.6.1.17). Catalysed by bis(5'-nucleosidyl)-tetraphosphatase: 114338550, 114338552.
- XTP <=> Xanthosine 5'-phosphate. XTP + H2O <=> Xanthosine 5'-phosphate + Diphosphate (R02720, EC 3.6.1.66). Catalysed by XTP/dITP diphosphohydrolase: 114325155.
- Pantetheine <=> Pantetheine 4'-phosphate. ATP + Pantetheine <=> ADP + Pantetheine 4'-phosphate (R02971, EC 2.7.1.33). Catalysed by type II pantothenate kinase: fbl, 126878948.
- Leukotriene B4 <=> Leukotriene A4. Leukotriene A4 + H2O <=> Leukotriene B4 (R03057, EC 3.3.2.6). Catalysed by leukotriene-A4 hydrolase: 126889691.
- 5(S)-HPETE <=> 5(S)-HETE. 2 Glutathione + 5(S)-HPETE <=> Glutathione disulfide + 5(S)-HETE + H2O (R07034, EC 1.11.1.12). Catalysed by phospholipid-hydroperoxide glutathione peroxidase: 114329379.
- 3-Mercaptolactate <=> Mercaptopyruvate. 3-Mercaptolactate + NAD+ <=> Mercaptopyruvate + NADH + H+ (R03104, EC 1.1.1.27). Catalysed by L-lactate dehydrogenase: 114329819.
- 4-Trimethylammoniobutanal <=> 4-Trimethylammoniobutanoate. 4-Trimethylammoniobutanal + NAD+ + H2O <=> 4-Trimethylammoniobutanoate + NADH + H+ (R03283, EC 1.2.1.3). Catalysed by aldehyde dehydrogenase (NAD+): 114327925, 126888229; aldehyde dehydrogenase family 7 member A1: Aldh7A1.
- Pseudouridine <=> Pseudouridine 5'-phosphate. ATP + Pseudouridine <=> ADP + Pseudouridine 5'-phosphate (R03315, EC 2.7.1.83). Catalysed by pseudouridylate synthase / pseudouridine kinase: 114336545.
- Protein lysine <=> Procollagen 5-hydroxy-L-lysine. Protein lysine + 2-Oxoglutarate + Oxygen <=> Procollagen 5-hydroxy-L-lysine + Succinate + CO2 (R03376, EC 1.14.11.4). Catalysed by procollagen-lysine,2-oxoglutarate 5-dioxygenase, invertebrate: Plod (114332014).
- Procollagen 5-hydroxy-L-lysine <=> 5-(D-Galactosyloxy)-L-lysine-procollagen. UDP-alpha-D-galactose + Procollagen 5-hydroxy-L-lysine <=> UDP + 5-(D-Galactosyloxy)-L-lysine-procollagen (R03380, EC 2.4.1.50). Catalysed by collagen beta-1,O-galactosyltransferase: 114336012.
- L-Hydroxylysine <=> 5-Phosphooxy-L-lysine. GTP + L-Hydroxylysine <=> GDP + 5-Phosphooxy-L-lysine (R03378, EC 2.7.1.81). Catalysed by hydroxylysine kinase: 126886814.
- 1-(1-Alkenyl)-sn-glycero-3-phosphoethanolamine <=> sn-Glycero-3-phosphoethanolamine. 1-(1-Alkenyl)-sn-glycero-3-phosphoethanolamine + H2O <=> Aldehyde + sn-Glycero-3-phosphoethanolamine (R03415, EC 3.3.2.2). Catalysed by alkenylglycerophosphocholine hydrolase: 114339361.
- 1D-myo-Inositol 3,4,5,6-tetrakisphosphate <=> 1D-myo-Inositol 1,3,4,5,6-pentakisphosphate. ATP + 1D-myo-Inositol 3,4,5,6-tetrakisphosphate <=> ADP + 1D-myo-Inositol 1,3,4,5,6-pentakisphosphate (R03479, EC 2.7.1.134). Catalysed by inositol-1,3,4-trisphosphate 5/6-kinase / inositol-tetrakisphosphate 1-kinase: 114327223.
- Phylloquinone <=> Vitamin K1 epoxide. Phylloquinone + Oxidized dithiothreitol + H2O <=> Vitamin K1 epoxide + Dithiothreitol (R03511, EC 1.17.4.4). Catalysed by vitamin-K-epoxide reductase (warfarin-sensitive): Vkor (114328066).
- Vitamin K1 epoxide <=> Phylloquinol. Gla protein + Vitamin K1 epoxide + H2O <=> Gla protein precursor + Phylloquinol + CO2 + Oxygen (R05144, EC 4.1.1.90). Catalysed by vitamin K-dependent gamma-carboxylase: 126878982.
- 2-Hydroxyglutarate <=> 2-Oxoglutarate. 2-Hydroxyglutarate + FAD <=> 2-Oxoglutarate + FADH2 (R03534, EC 1.1.99.2). Catalysed by 2-hydroxyglutarate dehydrogenase: 114335849, 126881134.
- Carbamate <=> Carbamoyl phosphate. ATP + Carbamate <=> ADP + Carbamoyl phosphate (R01395, EC 6.3.5.5). Catalysed by carbamoyl-phosphate synthase / aspartate carbamoyltransferase / dihydroorotase: rudimentary.
- Hydrogen selenide <=> Selenophosphoric acid. ATP + Hydrogen selenide + H2O <=> AMP + Selenophosphoric acid + Orthophosphate (R03595, EC 2.7.9.3). Catalysed by selenide, water dikinase: Sps1 (114347513).
- Linoleate <=> Phosphatidylcholine. Phosphatidylcholine + H2O <=> 1-Acyl-sn-glycero-3-phosphocholine + Linoleate (R07064, EC 3.1.1.4). Catalysed by secretory phospholipase A2: 114330014, 114335054, 126887770, 126891601, 126892882, 126892884; phospholipase B1, membrane-associated: 114327061; calcium-independent phospholipase A2: iPLA2-VIA.
- Glutaminyl-tRNA <=> L-Glutamine. ATP + L-Glutamine + tRNA(Gln) <=> AMP + Diphosphate + Glutaminyl-tRNA (R03652, EC 6.1.1.18). Catalysed by glutaminyl-tRNA synthetase: 126891946.
- L-Dopachrome <=> 5,6-Dihydroxyindole-2-carboxylate (R03673, EC 5.3.3.12). Catalysed by dopachrome tautomerase: Y-f (126888798).
- 5,6-Dihydroxyindole <=> Indole-5,6-quinone. 2 5,6-Dihydroxyindole + Oxygen <=> 2 Indole-5,6-quinone + 2 H2O (R04884, EC 1.14.18.1). Catalysed by tyrosinase: 126887456.
- 2-Dehydro-3-deoxy-L-fuconate <=> L-Fuconate. L-Fuconate <=> 2-Dehydro-3-deoxy-L-fuconate + H2O (R03688, EC 4.2.1.68). Catalysed by L-fuconate dehydratase: 114336651.
- Tryparedoxin <=> Tryparedoxin disulfide. 2'-Deoxyribonucleoside diphosphate + Tryparedoxin disulfide + H2O <=> Ribonucleoside diphosphate + Tryparedoxin (R08363, EC 1.17.4.1). Catalysed by ribonucleoside-diphosphate reductase subunit M1: RnrL, 114338205; ribonucleoside-diphosphate reductase subunit M2: RnrS.

The pathway described above: Metabolic pathways - Diabrotica virgifera virgifera (western corn rootworm)
KEGG pathway dvv01100
